AGORA2 Staphylococcus saprophyticus subsp saprophyticus ATCC 15305: Fatty acid oxidation
Organism: Staphylococcus saprophyticus subsp saprophyticus ATCC 15305
9 reactions and 8 genes.

reaction | equation | compartment | EC | gene rule | PMID
acetyl-CoA C-acyltransferase (butanoyl-CoA) (r) | Acetyl-CoA + Butanoyl-CoA ⇌ 3-Oxohexanoyl-CoA + CoA | cytosol | 2.3.1.16 | (g.966.peg.1757 or g.966.peg.1251 or g.966.peg.1749) or (g.966.peg.1757 or g.966.peg.1251) | -
acetyl-CoA C-acyltransferase (hexanoyl-CoA) (r) | Acetyl-CoA + Hexanoyl-CoA (n-C6:0CoA) ⇌ 3-Oxooctanoyl-CoA + CoA | cytosol | 2.3.1.16 | g.966.peg.1251 or g.966.peg.1749 or g.966.peg.1757 | -
acetyl-CoA C-acyltransferase (octanoyl-CoA) (r) | Acetyl-CoA + Octanoyl-CoA (n-C8:0CoA) ⇌ 3-Oxodecanoyl-CoA + CoA | cytosol | 2.3.1.16 | g.966.peg.1757 or g.966.peg.1749 or g.966.peg.1251 | -
acetyl-CoA C-acyltransferase (decanoyl-CoA) (r) | Acetyl-CoA + Decanoyl-CoA (n-C10:0CoA) ⇌ 3-Oxododecanoyl-CoA + CoA | cytosol | 2.3.1.16 | g.966.peg.1757 or g.966.peg.1749 or g.966.peg.1251 | -
acetyl-CoA C-acyltransferase (dodecanoyl-CoA) (r) | Acetyl-CoA + Dodecanoyl-CoA (n-C12:0CoA) ⇌ 3-Oxotetradecanoyl-CoA + CoA | cytosol | 2.3.1.16 | g.966.peg.1749 or g.966.peg.1251 or g.966.peg.1757 | -
acetyl-CoA C-acyltransferase (tetradecanoyl-CoA) (r) | Acetyl-CoA + Tetradecanoyl-CoA (n-C14:0CoA) ⇌ 3-oxopalmitoyl-CoA(4-) + CoA | cytosol | 2.3.1.16 | g.966.peg.1757 or g.966.peg.1749 or g.966.peg.1251 | -
Acetyl Coenzyme A Carboxylase | Acetyl-CoA + ATP + Bicarbonate → ADP + H+ + Malonyl-CoA + phosphate | cytosol | 6.4.1.2 | g.966.peg.683 or g.966.peg.570 | -
Malonyl Coenzyme A-Acp Transacylase | acyl carrier protein + Malonyl-CoA ⇌ CoA + Malonyl-[acyl-carrier protein] | cytosol | 2.3.1.85 | g.966.peg.28 | -
Acetyl Coenzyme A Acp Transacylase | acyl carrier protein + Acetyl-CoA ⇌ Acetyl-ACP + CoA | cytosol | 2.3.1.38 | g.966.peg.531 and g.966.peg.861 | -

Genes: g.966.peg.1757, g.966.peg.1251, g.966.peg.1749, g.966.peg.683, g.966.peg.570, g.966.peg.531, g.966.peg.861, g.966.peg.28